Organism: Bos taurus
Category: Metabolite Pathway / Metabolic
Propagated by homology from SMP0020920

Summary:
A triglyceride (TG, triacylglycerol, TAG, or triacylglyceride) is an ester derived from glycerol and three fatty acids. Triglycerides are the main constituents of body fat in humans and other animals, as well as vegetable fat. They are also present in the blood to enable the bidirectional transference of adipose fat and blood glucose from the liver, and are a major component of human skin oils. (Wikipedia) De novo biosynthesis of triglycerides is also known as the phosphatidic acid pathway, and it is mainly associated with the liver and adipose tissue. All membrane-localized enzymes are coloured dark green in the image. First, dihydroxyacetone phosphate (or glycerone phosphate) from glycolysis is used by the cytosolic enzyme glycerol-3-phosphate dehydrogenase [NAD(+)] to synthesize sn-glycerol 3-phosphate. Second, the mitochondrial outer membrane enzyme glycerol-3-phosphate acyltransferase esterifies an acyl-group to the sn-1 position of sn-glycerol 3-phosphate to form 1-acyl-sn-glycerol 3-phosphate (lysophosphatidic acid or LPA). The next three steps are localized to the endoplasmic reticulum membrane. The enzyme 1-acyl-sn-glycerol-3-phosphate acyltransferase converts LPA into phosphatidic acid (1,2-diacyl-sn-glycerol 3-phosphate) by esterifying an acyl-group to the sn-2 position of the glycerol backbone. Next, magnesium-dependent phosphatidate phosphatase catalyzes the conversion of phosphatidic acid into diacylglycerol. Last, the enzyme diacylglycerol O-acyltransferase synthesizes triacylglycerol from diacylglycerol and a fatty acyl-CoA.

Reactions among these elements:
1. Dihydroxyacetone phosphate + NADH => Glycerol 3-phosphate + NAD; catalysed by Glycerol-3-phosphate dehydrogenase [NAD(+)], cytoplasmic (GPD1)
2. Myristoleoyl-CoA + Glycerol 3-phosphate => Coenzyme A + LysoPA(14:1(9Z)/0:0); catalysed by Glycerol-3-phosphate acyltransferase (GNPAT)
3. LysoPA(14:1(9Z)/0:0) + Nervonoyl-CoA => Coenzyme A + PA(14:1(9Z)/24:1(15Z)); catalysed by 1-Acyl-sn-glycerol-3-phosphate acyltransferase (AGPAT1)
4. PA(14:1(9Z)/24:1(15Z)) + Water => DG(14:1(9Z)/24:1(15Z)/0:0) + Phosphate; catalysed by Phosphatidate phosphatase
5. DG(14:1(9Z)/24:1(15Z)/0:0) + Palmitoleyl-CoA => TG(14:1(9Z)/24:1(15Z)/16:1(9Z)) + Coenzyme A; catalysed by Diacylglycerol O-acyltransferase

Proteins:
Glycerol-3-phosphate dehydrogenase [NAD(+)], cytoplasmic (GPD1, Q5EA88); Glycerol-3-phosphate dehydrogenase [NAD(+)], cytoplasmic (GPD1, Q2HJE6); Glycerol-3-phosphate acyltransferase; 1-acyl-sn-glycerol-3-phosphate acyltransferase

Genes in the diagram:
GPAM, AGPAT1, LPIN1, DGAT1

Metabolites:
Coenzyme A; DG(14:1(9Z)/24:1(15Z)/0:0); Dihydroxyacetone phosphate; Glycerol 3-phosphate; Hydrogen Ion; LysoPA(14:1(9Z)/0:0); Myristoleoyl-CoA; NAD; NADH; Nervonoyl-CoA; PA(14:1(9Z)/24:1(15Z)); Palmitoleyl-CoA; Phosphate; TG(14:1(9Z)/24:1(15Z)/16:1(9Z)); Water

References:
PMID 16305752, PMID 16276094, PMID 11860120, PMID 19393038, PMID 11827942, PMID 12077321

Pathway: De Novo Triacylglycerol Biosynthesis TG(14:1(9Z)/24:1(15Z)/16:1(9Z)) (SMP0154265)